LPL_RA7 (Devlin-Moyer/macaw): flavin biosynthesis III (fungi)
Organism: Lactiplantibacillus plantarum WCFS1
6 reactions and 8 genes.

1. 5-amino-6-(5-phospho-D-ribitylamino)uracil phosphatase, EC 3.1.3.104
   5-amino-6-(5-phospho-D-ribitylamino)uracil + H2O => 5-amino-6-(D-ribitylamino)uracil + phosphate  (system)
   Genes: lp_0395 or lp_0805 or lp_1876

2. 6,7-dimethyl-8-ribityllumazine synthase, EC 2.5.1.78
   5-amino-6-(D-ribitylamino)uracil + 1-deoxy-L-glycero-tetrulose 4-phosphate => 6,7-dimethyl-8-(1-D-ribityl)lumazine + H+ + phosphate + 2 H2O  (system)
   Genes: lp_1438

3. riboflavine synthetase;riboflavin synthase;riboflaving synthase, EC 2.5.1.9
   2 6,7-dimethyl-8-(1-D-ribityl)lumazine + H+ => 5-amino-6-(D-ribitylamino)uracil + riboflavin  (system)
   Genes: lp_1436

4. riboflavin kinase, EC 2.7.1.26
   ATP + riboflavin => ADP + FMN + H+  (system)
   Genes: lp_0850 or lp_2031

5. FAD synthetase;FMN adenylyltransferase, EC 2.7.7.2
   ATP + FMN + H+ => FAD + diphosphate  (system)
   Genes: lp_0850 or lp_2031

6. GTP cyclohydrolase II, EC 3.5.4.25
   GTP + 3 H2O => 2,5-diamino-6-(5-phospho-D-ribosylamino)pyrimidin-4(3H)-one + formate + diphosphate + 2 H+  (system)
   Genes: lp_1437

Genes: lp_0850, lp_2031, lp_0395, lp_0805, lp_1876, lp_1438, lp_1436, lp_1437